Fatty acid elongation in Neomicrococcus aestuarii
Subsystem of 556325.0 (lanl/friendlyNets), a genome-scale metabolic model of Neomicrococcus aestuarii. It holds 14 reactions and 7 genes.
The model file names no subsystems; reactions are grouped by the subsystem or pathway that their identifiers have in BiGG, VMH, KEGG or MetaCyc, so a group may be only a fragment of its pathway.

1. Hexanoyl-CoA:acetyl-CoA C-acyltransferase, EC 2.3.1.16
   Hexanoyl-CoA + Acetyl-CoA ⇌ 3-Oxooctanoyl-CoA + CoA  (cytosol)
   Genes: WP_071894956.1 or WP_071895132.1 or WP_071895347.1 or WP_071894729.1

2. (S)-Hydroxydecanoyl-CoA hydro-lyase, EC 4.2.1.17, 4.2.1.74
   (S)-Hydroxydecanoyl-CoA ⇌ (2E)-Decenoyl-CoA + H2O  (cytosol)
   Genes: WP_071893265.1

3. (S)-3-Hydroxydodecanoyl-CoA hydro-lyase, EC 4.2.1.17, 4.2.1.74
   (S)-3-Hydroxydodecanoyl-CoA ⇌ H2O + (2E)-Dodecenoyl-CoA  (cytosol)
   Genes: WP_071893265.1

4. (S)-3-Hydroxyhexadecanoyl-CoA hydro-lyase, EC 4.2.1.17, 4.2.1.74
   (S)-3-Hydroxyhexadecanoyl-CoA ⇌ (2E)-Hexadecenoyl-CoA + H2O  (cytosol)
   Genes: WP_071893265.1

5. Octanoyl-CoA:acetyl-CoA C-acyltransferase, EC 2.3.1.16
   Acetyl-CoA + Octanoyl-CoA ⇌ 3-Oxodecanoyl-CoA + CoA  (cytosol)
   Genes: WP_071894956.1 or WP_071895132.1 or WP_071895347.1 or WP_071894729.1 or WP_071894956.1 or WP_071895132.1 or WP_071895347.1 or WP_071894729.1

6. myristoyl-CoA:acetylCoA C-myristoyltransferase, EC 2.3.1.155, 2.3.1.16
   Acetyl-CoA + Myristoyl-CoA ⇌ 3-Oxopalmitoyl-CoA + CoA  (cytosol)
   Genes: WP_071894956.1 or WP_071895132.1 or WP_071895347.1 or WP_071894729.1

7. (S)-Hydroxyoctanoyl-CoA hydro-lyase, EC 4.2.1.17, 4.2.1.74
   (S)-Hydroxyoctanoyl-CoA ⇌ H2O + (2E)-Octenoyl-CoA  (cytosol)
   Genes: WP_071893265.1

8. Decanoyl-CoA:acetyl-CoA C-acyltransferase, EC 2.3.1.16
   Acetyl-CoA + Decanoyl-CoA ⇌ 3-Oxododecanoyl-CoA + CoA  (cytosol)
   Genes: WP_071894956.1 or WP_071895132.1 or WP_071895347.1 or WP_071894729.1 or WP_071894956.1 or WP_071895132.1 or WP_071895347.1 or WP_071894729.1

9. (S)-Hydroxyhexanoyl-CoA:NAD+ oxidoreductase, EC 1.1.1.211, 1.1.1.35
   (S)-Hydroxyhexanoyl-CoA + NAD ⇌ 3-Oxohexanoyl-CoA + NADH + H+  (cytosol)
   Genes: WP_071894114.1 or WP_071893265.1

10. butanoyl-CoA:acetyl-CoA C-butanoyltransferase, EC 2.3.1.16, 2.3.1.9
   Acetyl-CoA + Butyryl-CoA ⇌ CoA + 3-Oxohexanoyl-CoA  (cytosol)
   Genes: WP_071894956.1 or WP_071895132.1 or WP_071895347.1 or WP_071894729.1 or WP_071894956.1 or WP_071895347.1 or WP_071894729.1

11. Palmitoyl-CoA hydrolase, EC 3.1.2.2, 3.1.2.22
   H2O + Palmitoyl-CoA → CoA + H+ + Palmitate  (cytosol)
   Genes: WP_071893467.1

12. (S)-3-Hydroxytetradecanoyl-CoA hydro-lyase, EC 4.2.1.17, 4.2.1.74
   (S)-3-Hydroxytetradecanoyl-CoA ⇌ H2O + (2E)-Tetradecenoyl-CoA  (cytosol)
   Genes: WP_071893265.1

13. (S)-Hydroxyhexanoyl-CoA hydro-lyase, EC 4.2.1.-, 4.2.1.17, 4.2.1.74
   (S)-Hydroxyhexanoyl-CoA ⇌ H2O + (2E)-Hexenoyl-CoA  (cytosol)
   Genes: WP_071893265.1

14. Lauroyl-CoA:acetyl-CoA C-acyltransferase, EC 2.3.1.16
   Acetyl-CoA + Lauroyl-CoA ⇌ 3-Oxotetradecanoyl-CoA + CoA  (cytosol)
   Genes: WP_071894956.1 or WP_071895132.1 or WP_071895347.1 or WP_071894729.1 or WP_071894956.1 or WP_071895132.1 or WP_071895347.1 or WP_071894729.1